Glycerolipid metabolism - Micromonospora sp. B006
KEGG pathway micb00561
Organism: Micromonospora sp. B006 (Prokaryotes > Bacteria > Actinomycetota > Micromonospora)
The steps and any description are KEGG's general ones. This genome's genes are matched to them by orthology.
Class: Metabolism > Lipid metabolism

[Acylglycerol degradation (module M00098, partly present)]
1) Triacylglycerol => 1,2-Diacyl-sn-glycerol. Triacylglycerol + H2O <=> 1,2-Diacyl-sn-glycerol + Fatty acid (R02250, EC 3.1.1.3). Catalysed by triacylglycerol lipase: MicB006_3401.
2) 1,2-Diacyl-sn-glycerol => 1-Acylglycerol. 1,2-Diacyl-sn-glycerol + H2O <=> 1-Acylglycerol + Fatty acid (R02687, EC 3.1.1.3). Catalysed by triacylglycerol lipase: MicB006_3401.
3) 1-Acylglycerol => Glycerol. Reaction R01351. No gene is listed for this step.

[Further reactions]
  1-Acyl-sn-glycerol 3-phosphate => Phosphatidate. Phosphatidate + CoA <=> 1-Acyl-sn-glycerol 3-phosphate + Acyl-CoA (R02241, EC 2.3.1.51). Catalysed by 1-acyl-sn-glycerol-3-phosphate acyltransferase: MicB006_3539, MicB006_3920, MicB006_1359.
  sn-Glycerol 3-phosphate => Glycerol. sn-Glycerol 3-phosphate + H2O <=> Glycerol + Orthophosphate (R00841, EC 3.1.3.21). Catalysed by glycerol-1-phosphatase: MicB006_5485.
  Glycerol => sn-Glycerol 3-phosphate. ATP + Glycerol <=> ADP + sn-Glycerol 3-phosphate (R00847, EC 2.7.1.30). Catalysed by glycerol kinase: MicB006_4285.
  1,2-Diacyl-sn-glycerol => Phosphatidate. ATP + 1,2-Diacyl-sn-glycerol <=> ADP + Phosphatidate (R02240, EC 2.7.1.107). Catalysed by diacylglycerol kinase (ATP): MicB006_6082, MicB006_2374, MicB006_2407.
  Digalactosyl-diacylglycerol => 1,2-Diacyl-3-beta-D-galactosyl-sn-glycerol. Digalactosyl-diacylglycerol + H2O <=> 1,2-Diacyl-3-beta-D-galactosyl-sn-glycerol + D-Galactose (R04470, EC 3.2.1.22). Catalysed by alpha-galactosidase: MicB006_4702, MicB006_2780.
  D-Glyceraldehyde <=> D-Glycerate. D-Glyceraldehyde + NAD+ + H2O <=> D-Glycerate + NADH + H+ (R01752, EC 1.2.1.3). Catalysed by aldehyde dehydrogenase (NAD+): MicB006_0841, MicB006_5347.
  D-Glycerate => 2-Phospho-D-glycerate. D-Glycerate + ATP <=> 2-Phospho-D-glycerate + ADP (R08572, EC 2.7.1.165). Catalysed by glycerate 2-kinase: MicB006_3579.
  Glycerol <=> D-Glyceraldehyde. Glycerol + NADP+ <=> D-Glyceraldehyde + NADPH + H+ (R01041, EC 1.1.1.2). Catalysed by alcohol dehydrogenase (NADP+): MicB006_1875.
  Acyl-[acyl-carrier protein] => Acyl phosphate. Acyl-[acyl-carrier protein] + Orthophosphate <=> Acyl phosphate + Acyl-carrier protein (R12240, EC 2.3.1.274). Catalysed by phosphate acyltransferase: MicB006_1383.
